A KEGG organism pathway
Organism: Palleronia sp. LCG004 (Prokaryotes > Bacteria > Alphaproteobacteria > Palleronia) (part 2 of 8)
The steps and any description are KEGG's general ones. This genome's genes are matched to them by orthology.

Reaction sequence 9:
8. D-Fructose 1,6-bisphosphate <=> D-Fructose 6-phosphate. D-Fructose 1,6-bisphosphate + H2O <=> D-Fructose 6-phosphate + Orthophosphate (R00762, EC 3.1.3.11). Catalysed by fructose-1,6-bisphosphatase II / sedoheptulose-1,7-bisphosphatase: glpX (RVY76_04475).

Reaction sequence 10 (genes listed for only part of it):
1. L-Aspartate <=> 4-Phospho-L-aspartate. Reaction R00480 (RVY76_06040), as in step 1 of reaction sequence 6.
2. 4-Phospho-L-aspartate <=> L-Aspartate 4-semialdehyde. Reaction R02291 (RVY76_10980), as in step 2 of reaction sequence 6.
3. L-Aspartate 4-semialdehyde <=> L-Homoserine. L-Homoserine + NAD+ <=> L-Aspartate 4-semialdehyde + NADH + H+ (R01773, EC 1.1.1.3). Catalysed by homoserine dehydrogenase: RVY76_04480. Alternatively: L-Homoserine + NADP+ <=> L-Aspartate 4-semialdehyde + NADPH + H+ (R01775, EC 1.1.1.3). Catalysed by homoserine dehydrogenase: RVY76_04480.
4. L-Homoserine <=> O-Succinyl-L-homoserine. Succinyl-CoA + L-Homoserine <=> CoA + O-Succinyl-L-homoserine (R01777, EC 2.3.1.46). Catalysed by homoserine O-succinyltransferase/O-acetyltransferase: metA (RVY76_02790).
5. O-Succinyl-L-homoserine <=> L-Cystathionine. O-Succinyl-L-homoserine + L-Cysteine <=> L-Cystathionine + Succinate (R03260, EC 2.5.1.48). Catalysed by cystathionine gamma-synthase: RVY76_05395.
6. From the product of step 3: L-Homoserine <=> O-Phospho-L-homoserine. Reaction R01771. No gene is listed for this step.
7. O-Phospho-L-homoserine <=> L-Cystathionine. Reaction R13363. No gene is listed for this step.
8. L-Cystathionine <=> L-Homocysteine. L-Cystathionine + H2O <=> L-Homocysteine + Ammonia + Pyruvate (R01286, EC 4.4.1.13). Catalysed by cysteine-S-conjugate beta-lyase: RVY76_12100.
9. L-Homocysteine <=> L-Methionine. 5-Methyltetrahydrofolate + L-Homocysteine <=> Tetrahydrofolate + L-Methionine (R00946, EC 2.1.1.13). Catalysed by 5-methyltetrahydrofolate--homocysteine methyltransferase: RVY76_01860, bmt (RVY76_08515).

Reaction sequence 11:
1. GTP <=> Formamidopyrimidine nucleoside triphosphate. GTP + H2O <=> Formamidopyrimidine nucleoside triphosphate (R00428, EC 3.5.4.16). Catalysed by GTP cyclohydrolase IB: folE2 (RVY76_06420).
2. Formamidopyrimidine nucleoside triphosphate <=> 2,5-Diaminopyrimidine nucleoside triphosphate. Formamidopyrimidine nucleoside triphosphate + H2O <=> 2,5-Diaminopyrimidine nucleoside triphosphate + Formate (R05046, EC 3.5.4.16). Catalysed by GTP cyclohydrolase IB: folE2.
3. 2,5-Diaminopyrimidine nucleoside triphosphate <=> 2,5-Diamino-6-(5'-triphosphoryl-3',4'-trihydroxy-2'-oxopentyl)-amino-4-oxopyrimidine (R05048, EC 3.5.4.16). Catalysed by GTP cyclohydrolase IB: folE2.
4. 2,5-Diamino-6-(5'-triphosphoryl-3',4'-trihydroxy-2'-oxopentyl)-amino-4-oxopyrimidine <=> 7,8-Dihydroneopterin 3'-triphosphate. 7,8-Dihydroneopterin 3'-triphosphate + H2O <=> 2,5-Diamino-6-(5'-triphosphoryl-3',4'-trihydroxy-2'-oxopentyl)-amino-4-oxopyrimidine (R04639, EC 3.5.4.16). Catalysed by GTP cyclohydrolase IB: folE2.
5. 7,8-Dihydroneopterin 3'-triphosphate <=> 6-Carboxy-5,6,7,8-tetrahydropterin. 7,8-Dihydroneopterin 3'-triphosphate + H2O <=> 6-Carboxy-5,6,7,8-tetrahydropterin + Acetaldehyde + Triphosphate (R09959, EC 4.1.2.50). Catalysed by 6-pyruvoyltetrahydropterin/6-carboxytetrahydropterin synthase: RVY76_15845.
6. 6-Carboxy-5,6,7,8-tetrahydropterin <=> 7-Carboxy-7-carbaguanine. 6-Carboxy-5,6,7,8-tetrahydropterin <=> 7-Carboxy-7-carbaguanine + Ammonia (R10002, EC 4.3.99.3). Catalysed by 7-carboxy-7-deazaguanine synthase: queE (RVY76_15840).
7. 7-Carboxy-7-carbaguanine <=> 7-Cyano-7-carbaguanine. 2 ATP + Ammonia + 7-Carboxy-7-carbaguanine <=> 2 AMP + 2 Diphosphate + 7-Cyano-7-carbaguanine (R09978, EC 6.3.4.20). Catalysed by 7-cyano-7-deazaguanine synthase: queC (RVY76_15850).
8. 7-Cyano-7-carbaguanine <=> 7-Aminomethyl-7-carbaguanine. 7-Aminomethyl-7-carbaguanine + 2 NADP+ <=> 7-Cyano-7-carbaguanine + 2 NADPH + 2 H+ (R07605, EC 1.7.1.13). Catalysed by 7-cyano-7-deazaguanine reductase: queF (RVY76_15835).

Reaction sequence 12:
1. Phosphoenolpyruvate + D-Erythrose 4-phosphate <=> 2-Dehydro-3-deoxy-D-arabino-heptonate 7-phosphate. Phosphoenolpyruvate + D-Erythrose 4-phosphate + H2O <=> 2-Dehydro-3-deoxy-D-arabino-heptonate 7-phosphate + Orthophosphate (R01826, EC 2.5.1.54). Catalysed by 3-deoxy-7-phosphoheptulonate synthase: RVY76_05370.
2. 2-Dehydro-3-deoxy-D-arabino-heptonate 7-phosphate <=> 3-Dehydroquinate. 2-Dehydro-3-deoxy-D-arabino-heptonate 7-phosphate <=> 3-Dehydroquinate + Orthophosphate (R03083, EC 4.2.3.4). Catalysed by 3-dehydroquinate synthase: aroB (RVY76_04235).
3. 3-Dehydroquinate <=> 3-Dehydroshikimate. 3-Dehydroquinate <=> 3-Dehydroshikimate + H2O (R03084, EC 4.2.1.10). Catalysed by 3-dehydroquinate dehydratase II: aroQ (RVY76_12770).
4. 3-Dehydroshikimate <=> Shikimate. Shikimate + NADP+ <=> 3-Dehydroshikimate + NADPH + H+ (R02413, EC 1.1.1.25). Catalysed by shikimate dehydrogenase: RVY76_12990.
5. Shikimate <=> Shikimate 3-phosphate. ATP + Shikimate <=> ADP + Shikimate 3-phosphate (R02412, EC 2.7.1.71). Catalysed by shikimate kinase: RVY76_04230.
6. Shikimate 3-phosphate <=> 5-O-(1-Carboxyvinyl)-3-phosphoshikimate. Phosphoenolpyruvate + Shikimate 3-phosphate <=> Orthophosphate + 5-O-(1-Carboxyvinyl)-3-phosphoshikimate (R03460, EC 2.5.1.19). Catalysed by 3-phosphoshikimate 1-carboxyvinyltransferase: aroA (RVY76_06305).
7. 5-O-(1-Carboxyvinyl)-3-phosphoshikimate <=> Chorismate. 5-O-(1-Carboxyvinyl)-3-phosphoshikimate <=> Chorismate + Orthophosphate (R01714, EC 4.2.3.5). Catalysed by chorismate synthase: aroC (RVY76_14080).

Reaction sequence 13:
1. D-Fructose 6-phosphate <=> D-Glucosamine 6-phosphate. L-Glutamine + D-Fructose 6-phosphate <=> L-Glutamate + D-Glucosamine 6-phosphate (R00768, EC 2.6.1.16). Catalysed by glutamine---fructose-6-phosphate transaminase (isomerizing): glmS (RVY76_07485).
2. D-Glucosamine 6-phosphate <=> alpha-D-Glucosamine 1-phosphate. alpha-D-Glucosamine 1-phosphate <=> D-Glucosamine 6-phosphate (R02060, EC 5.4.2.10). Catalysed by phosphoglucosamine mutase: glmM (RVY76_04825).
3. alpha-D-Glucosamine 1-phosphate <=> N-Acetyl-alpha-D-glucosamine 1-phosphate. Acetyl-CoA + alpha-D-Glucosamine 1-phosphate <=> CoA + N-Acetyl-alpha-D-glucosamine 1-phosphate (R05332, EC 2.3.1.157). Catalysed by bifunctional UDP-N-acetylglucosamine pyrophosphorylase / glucosamine-1-phosphate N-acetyltransferase: glmU (RVY76_07480).
4. N-Acetyl-alpha-D-glucosamine 1-phosphate <=> UDP-N-acetyl-alpha-D-glucosamine. UTP + N-Acetyl-alpha-D-glucosamine 1-phosphate <=> Diphosphate + UDP-N-acetyl-alpha-D-glucosamine (R00416, EC 2.7.7.23). Catalysed by bifunctional UDP-N-acetylglucosamine pyrophosphorylase / glucosamine-1-phosphate N-acetyltransferase: glmU.
5. UDP-N-acetyl-alpha-D-glucosamine <=> UDP-N-acetyl-3-(1-carboxyvinyl)-D-glucosamine. Phosphoenolpyruvate + UDP-N-acetyl-alpha-D-glucosamine <=> UDP-N-acetyl-3-(1-carboxyvinyl)-D-glucosamine + Orthophosphate (R00660, EC 2.5.1.7). Catalysed by UDP-N-acetylglucosamine 1-carboxyvinyltransferase: murA (RVY76_03360).
6. UDP-N-acetyl-3-(1-carboxyvinyl)-D-glucosamine <=> UDP-N-acetylmuramate. UDP-N-acetylmuramate + NAD+ <=> UDP-N-acetyl-3-(1-carboxyvinyl)-D-glucosamine + NADH + H+ (R03191, EC 1.3.1.98). Catalysed by UDP-N-acetylmuramate dehydrogenase: murB (RVY76_09695). Alternatively: UDP-N-acetylmuramate + NADP+ <=> UDP-N-acetyl-3-(1-carboxyvinyl)-D-glucosamine + NADPH + H+ (R03192, EC 1.3.1.98). Catalysed by UDP-N-acetylmuramate dehydrogenase: murB.

Reaction sequence 14:
1. Chorismate <=> Anthranilate. Chorismate + Ammonia <=> Anthranilate + Pyruvate + H2O (R00985, EC 4.1.3.27). Catalysed by anthranilate synthase component I: trpE (RVY76_03060); anthranilate synthase component II: RVY76_07290. Alternatively: Chorismate + L-Glutamine <=> Anthranilate + Pyruvate + L-Glutamate (R00986, EC 4.1.3.27). Catalysed by anthranilate synthase component I: trpE; anthranilate synthase component II: RVY76_07290.
2. Anthranilate <=> N-(5-Phospho-D-ribosyl)anthranilate. N-(5-Phospho-D-ribosyl)anthranilate + Diphosphate <=> Anthranilate + 5-Phospho-alpha-D-ribose 1-diphosphate (R01073, EC 2.4.2.18). Catalysed by anthranilate phosphoribosyltransferase: trpD (RVY76_07295).
3. N-(5-Phospho-D-ribosyl)anthranilate <=> 1-(2-Carboxyphenylamino)-1-deoxy-D-ribulose 5-phosphate (R03509, EC 5.3.1.24). Catalysed by phosphoribosylanthranilate isomerase: RVY76_06275.
4. 1-(2-Carboxyphenylamino)-1-deoxy-D-ribulose 5-phosphate <=> Indoleglycerol phosphate. 1-(2-Carboxyphenylamino)-1-deoxy-D-ribulose 5-phosphate <=> Indoleglycerol phosphate + CO2 + H2O (R03508, EC 4.1.1.48). Catalysed by indole-3-glycerol phosphate synthase: trpC (RVY76_08125).
5. Indoleglycerol phosphate <=> L-Tryptophan. L-Serine + Indoleglycerol phosphate <=> L-Tryptophan + D-Glyceraldehyde 3-phosphate + H2O (R02722, EC 4.2.1.20). Catalysed by tryptophan synthase alpha chain: trpA (RVY76_06220); tryptophan synthase beta chain: trpB (RVY76_06270).

Reaction sequence 15:
1. L-Glutamate <=> N-Acetyl-L-glutamate. Acetyl-CoA + L-Glutamate <=> CoA + N-Acetyl-L-glutamate (R00259, EC 2.3.1.1). Catalysed by glutamate N-acetyltransferase / amino-acid N-acetyltransferase: argJ (RVY76_13220).
2. N-Acetyl-L-glutamate <=> N-Acetyl-L-glutamate 5-phosphate. ATP + N-Acetyl-L-glutamate <=> ADP + N-Acetyl-L-glutamate 5-phosphate (R02649, EC 2.7.2.8). Catalysed by acetylglutamate kinase: argB (RVY76_01710).
3. N-Acetyl-L-glutamate 5-phosphate <=> N-Acetyl-L-glutamate 5-semialdehyde. N-Acetyl-L-glutamate 5-semialdehyde + Orthophosphate + NADP+ <=> N-Acetyl-L-glutamate 5-phosphate + NADPH + H+ (R03443, EC 1.2.1.38). Catalysed by N-acetyl-gamma-glutamyl-phosphate reductase: argC (RVY76_05150).
4. N-Acetyl-L-glutamate 5-semialdehyde <=> N-Acetylornithine. N-Acetylornithine + 2-Oxoglutarate <=> N-Acetyl-L-glutamate 5-semialdehyde + L-Glutamate (R02283, EC 2.6.1.11). Catalysed by acetylornithine/N-succinyldiaminopimelate aminotransferase: RVY76_03880.
5. N-Acetylornithine <=> L-Ornithine. N-Acetylornithine + H2O <=> Acetate + L-Ornithine (R00669, EC 3.5.1.16). Catalysed by acetylornithine deacetylase: argE (RVY76_12165), argE (RVY76_16430), argE (RVY76_16755). Alternatively: N-Acetylornithine + L-Glutamate <=> L-Ornithine + N-Acetyl-L-glutamate (R02282, EC 2.3.1.35). Catalysed by glutamate N-acetyltransferase / amino-acid N-acetyltransferase: argJ.

Reaction sequence 16:
1. Uracil <=> 5,6-Dihydrouracil. 5,6-Dihydrouracil + NAD+ <=> Uracil + NADH + H+ (R00977, EC 1.3.1.1). Catalysed by dihydropyrimidine dehydrogenase (NAD+) subunit PreT: RVY76_11970; dihydropyrimidine dehydrogenase (NAD+) subunit PreA: preA (RVY76_11960).
2. 5,6-Dihydrouracil <=> 3-Ureidopropionate. 5,6-Dihydrouracil + H2O <=> 3-Ureidopropionate (R02269, EC 3.5.2.2). Catalysed by dihydropyrimidinase: hydA (RVY76_11945).
3. 3-Ureidopropionate <=> beta-Alanine. 3-Ureidopropionate + H2O <=> beta-Alanine + CO2 + Ammonia (R00905, EC 3.5.1.6). Catalysed by beta-ureidopropionase / N-carbamoyl-L-amino-acid hydrolase: RVY76_11950.
4. New starting compound: Thymine <=> (R)-5,6-Dihydrothymine. (R)-5,6-Dihydrothymine + NAD+ <=> Thymine + NADH + H+ (R11026, EC 1.3.1.1). Catalysed by dihydropyrimidine dehydrogenase (NAD+) subunit PreT: RVY76_11970; dihydropyrimidine dehydrogenase (NAD+) subunit PreA: preA.
5. (R)-5,6-Dihydrothymine <=> (R)-3-Ureidoisobutyrate. (R)-5,6-Dihydrothymine + H2O <=> (R)-3-Ureidoisobutyrate (R03055, EC 3.5.2.2). Catalysed by dihydropyrimidinase: hydA.
6. (R)-3-Ureidoisobutyrate <=> (R)-3-Amino-2-methylpropanoate. (R)-3-Ureidoisobutyrate + H2O <=> (R)-3-Amino-2-methylpropanoate + CO2 + Ammonia (R04666, EC 3.5.1.6). Catalysed by beta-ureidopropionase / N-carbamoyl-L-amino-acid hydrolase: RVY76_11950.

Reaction sequence 17 (genes listed for only part of it):
1. Geranylgeranyl diphosphate <=> Prephytoene diphosphate. 2 Geranylgeranyl diphosphate <=> Diphosphate + Prephytoene diphosphate (R02065, EC 2.5.1.32). Catalysed by 15-cis-phytoene synthase: RVY76_00650.
2. Prephytoene diphosphate <=> 15-cis-Phytoene. Prephytoene diphosphate <=> Diphosphate + 15-cis-Phytoene (R04218, EC 2.5.1.32). Catalysed by 15-cis-phytoene synthase: RVY76_00650.
3. 15-cis-Phytoene <=> 15,9'-dicis-Phytofluene. Reaction R09653. No gene is listed for this step.
4. 15,9'-dicis-Phytofluene <=> 9,15,9'-tricis-zeta-Carotene. Reaction R09654. No gene is listed for this step.
5. 9,15,9'-tricis-zeta-Carotene <=> 9,9'-dicis-zeta-Carotene. Reaction R09655. No gene is listed for this step.
6. 9,9'-dicis-zeta-Carotene <=> 7,9,9'-tricis-Neurosporene. Reaction R09656. No gene is listed for this step.
7. 7,9,9'-tricis-Neurosporene <=> 7,9,7',9'-tetracis-Lycopene. Reaction R09658. No gene is listed for this step.
8. 7,9,7',9'-tetracis-Lycopene <=> Lycopene. Reaction R07512. No gene is listed for this step.
9. From the product of step 2: 15-cis-Phytoene <=> all-trans-Phytofluene. 15-cis-Phytoene + Acceptor <=> all-trans-Phytofluene + Reduced acceptor (R09692, EC 1.3.99.28, 1.3.99.29, 1.3.99.31). Catalysed by phytoene desaturase: RVY76_00645, crtI (RVY76_15975).
10. all-trans-Phytofluene <=> all-trans-zeta-Carotene. all-trans-Phytofluene + Acceptor <=> all-trans-zeta-Carotene + Reduced acceptor (R04787, EC 1.3.99.28, 1.3.99.29, 1.3.99.31). Catalysed by phytoene desaturase: RVY76_00645, crtI.
11. all-trans-zeta-Carotene <=> all-trans-Neurosporene. all-trans-zeta-Carotene + Reduced acceptor + Oxygen <=> all-trans-Neurosporene + 2 H2O + Acceptor (R04798, EC 1.3.99.26, 1.3.99.28, 1.3.99.31). Catalysed by phytoene desaturase: RVY76_00645, crtI.
12. all-trans-Neurosporene <=> Lycopene. all-trans-Neurosporene + Reduced acceptor + Oxygen <=> Lycopene + Acceptor + 2 H2O (R04800, EC 1.3.99.26, 1.3.99.31). Catalysed by phytoene desaturase: RVY76_00645, crtI.

Reaction sequence 18:
1. D-Glucose 1-phosphate <=> ADP-glucose. ATP + D-Glucose 1-phosphate <=> Diphosphate + ADP-glucose (R00948, EC 2.7.7.27). Catalysed by glucose-1-phosphate adenylyltransferase: glgC (RVY76_07520).
2. ADP-glucose <=> Amylose. ADP-glucose + Amylose <=> ADP + Amylose (R02421, EC 2.4.1.21). Catalysed by starch synthase: glgA (RVY76_07515).
3. Amylose <=> Starch (R02110, EC 2.4.1.18). Catalysed by 1,4-alpha-glucan branching enzyme: glgB (RVY76_07525), RVY76_15380.
4. Starch <=> Maltodextrin. Starch + n H2O <=> (n+1) Maltodextrin (R11261, EC 3.2.1.68). Catalysed by isoamylase: glgX (RVY76_07510).
5. Maltodextrin <=> 1-alpha-D-[(1->4)-alpha-D-Glucosyl](n-1)-alpha-D-glucopyranoside (R01824, EC 5.4.99.15). Catalysed by (1->4)-alpha-D-glucan 1-alpha-D-glucosylmutase: treY (RVY76_01225).
6. 1-alpha-D-[(1->4)-alpha-D-Glucosyl](n-1)-alpha-D-glucopyranoside <=> alpha,alpha-Trehalose. 1-alpha-D-[(1->4)-alpha-D-Glucosyl](n-1)-alpha-D-glucopyranoside + H2O <=> alpha,alpha-Trehalose + Maltodextrin (R11256, EC 3.2.1.141). Catalysed by maltooligosyltrehalose trehalohydrolase: treZ (RVY76_01230).

Reaction sequence 19:
1. UDP <=> dUDP. Reaction R02018 (nrdE, RVY76_09255, RVY76_10670, nrdF), as in step 7 of reaction sequence 8.
2. dUDP <=> dUTP. Reaction R02331 (ndk), as in step 8 of reaction sequence 8.
3. dUTP <=> dUMP. dUTP + H2O <=> dUMP + Diphosphate (R02100, EC 3.6.1.23). Catalysed by dUTP diphosphatase: dut (RVY76_11380).
4. dUMP <=> dTMP. dUMP + 5,10-Methylenetetrahydrofolate <=> Dihydrofolate + dTMP (R02101, EC 2.1.1.45). Catalysed by thymidylate synthase: RVY76_10650.
5. dTMP <=> dTDP. ATP + dTMP <=> ADP + dTDP (R02094, EC 2.7.4.9). Catalysed by dTMP kinase: tmk (RVY76_11165).
6. dTDP <=> dTTP. ATP + dTDP <=> ADP + dTTP (R02093, EC 2.7.4.6). Catalysed by nucleoside-diphosphate kinase: ndk.

Reaction sequence 20 (genes listed for only part of it):
1. AMP <=> IMP. Reaction R00181. No gene is listed for this step.
2. IMP <=> Inosine. IMP + H2O <=> Inosine + Orthophosphate (R01126, EC 3.1.3.5). Catalysed by 5'/3'-nucleotidase: surE (RVY76_05965); 5'-nucleotidase / UDP-sugar diphosphatase: RVY76_02110.
3. From the substrate of step 1: AMP <=> Adenosine. AMP + H2O <=> Adenosine + Orthophosphate (R00183, EC 3.1.3.5). Catalysed by 5'/3'-nucleotidase: surE; 5'-nucleotidase / UDP-sugar diphosphatase: RVY76_02110.
4. Adenosine <=> Inosine. Adenosine + H2O <=> Inosine + Ammonia (R01560, EC 3.5.4.4). Catalysed by adenosine deaminase: RVY76_02035; purine-nucleoside/S-methyl-5'-thioadenosine phosphorylase / adenosine deaminase: pgeF (RVY76_11330).
5. Inosine <=> Hypoxanthine. Inosine + Orthophosphate <=> Hypoxanthine + alpha-D-Ribose 1-phosphate (R01863, EC 2.4.2.1). Catalysed by purine-nucleoside phosphorylase: RVY76_03760; purine-nucleoside/S-methyl-5'-thioadenosine phosphorylase / adenosine deaminase: pgeF.
6. Hypoxanthine <=> Xanthine. Hypoxanthine + NAD+ + H2O <=> Xanthine + NADH + H+ (R01768, EC 1.17.1.4). Catalysed by xanthine dehydrogenase YagR molybdenum-binding subunit: RVY76_11980, RVY76_16940; xanthine dehydrogenase YagS FAD-binding subunit: RVY76_11985, RVY76_16945; xanthine dehydrogenase small subunit: xdhA (RVY76_10715); xanthine dehydrogenase large subunit: RVY76_10720; xanthine dehydrogenase YagT iron-sulfur-binding subunit: RVY76_11990.
7. Xanthine <=> Urate. Xanthine + NAD+ + H2O <=> Urate + NADH + H+ (R02103, EC 1.17.1.4). Catalysed by xanthine dehydrogenase YagR molybdenum-binding subunit: RVY76_11980, RVY76_16940; xanthine dehydrogenase YagS FAD-binding subunit: RVY76_11985, RVY76_16945; xanthine dehydrogenase small subunit: xdhA; xanthine dehydrogenase large subunit: RVY76_10720; xanthine dehydrogenase YagT iron-sulfur-binding subunit: RVY76_11990.

Reaction sequence 21:
1. Lycopene <=> 1-Hydroxy-1,2-dihydrolycopene. Lycopene + H2O <=> 1-Hydroxy-1,2-dihydrolycopene (R07519, EC 4.2.1.131). Catalysed by carotenoid 1,2-hydratase: RVY76_13915.
2. 1-Hydroxy-1,2-dihydrolycopene <=> 3,4-Dehydrorhodopin. 1-Hydroxy-1,2-dihydrolycopene + Acceptor <=> 3,4-Dehydrorhodopin + Reduced acceptor (R07520, EC 1.3.99.27). Catalysed by 1-hydroxycarotenoid 3,4-desaturase: crtI (RVY76_13920).
3. 3,4-Dehydrorhodopin <=> Anhydrorhodovibrin. 3,4-Dehydrorhodopin + S-Adenosyl-L-methionine <=> Anhydrorhodovibrin + S-Adenosyl-L-homocysteine (R07521, EC 2.1.1.210). Catalysed by demethylspheroidene O-methyltransferase: RVY76_13930.
4. Anhydrorhodovibrin <=> Rhodovibrin. Anhydrorhodovibrin + H2O <=> Rhodovibrin (R07522, EC 4.2.1.131). Catalysed by carotenoid 1,2-hydratase: RVY76_13915.
5. Rhodovibrin <=> Hydroxyspirilloxanthin (R07523, EC 1.3.99.27). Catalysed by 1-hydroxycarotenoid 3,4-desaturase: crtI.
6. Hydroxyspirilloxanthin <=> Spirilloxanthin. Hydroxyspirilloxanthin + S-Adenosyl-L-methionine <=> Spirilloxanthin + S-Adenosyl-L-homocysteine (R07524, EC 2.1.1.210). Catalysed by demethylspheroidene O-methyltransferase: RVY76_13930.

Reaction sequence 22:
1. IMP <=> Xanthosine 5'-phosphate. IMP + NAD+ + H2O <=> Xanthosine 5'-phosphate + NADH + H+ (R01130, EC 1.1.1.205). Catalysed by IMP dehydrogenase: guaB (RVY76_05555).
2. Xanthosine 5'-phosphate <=> GMP. ATP + Xanthosine 5'-phosphate + Ammonia <=> AMP + Diphosphate + GMP (R01230, EC 6.3.5.2). Catalysed by GMP synthase (glutamine-hydrolysing): guaA (RVY76_02810). Alternatively: ATP + Xanthosine 5'-phosphate + L-Glutamine + H2O <=> AMP + Diphosphate + GMP + L-Glutamate (R01231, EC 6.3.5.2). Catalysed by GMP synthase (glutamine-hydrolysing): guaA.
3. GMP <=> GDP. ATP + GMP <=> ADP + GDP (R00332, EC 2.7.4.8). Catalysed by guanylate kinase: gmk (RVY76_05385).
4. GDP <=> GTP. ATP + GDP <=> ADP + GTP (R00330, EC 2.7.4.6). Catalysed by nucleoside-diphosphate kinase: ndk.

Reaction sequence 23:
1. UMP <=> UDP. ATP + UMP <=> ADP + UDP (R00158, EC 2.7.4.22). Catalysed by uridylate kinase: pyrH (RVY76_04260).
2. UDP <=> UTP. ATP + UDP <=> ADP + UTP (R00156, EC 2.7.4.6). Catalysed by nucleoside-diphosphate kinase: ndk.
3. UTP <=> CTP. ATP + UTP + Ammonia <=> ADP + Orthophosphate + CTP (R00571, EC 6.3.4.2). Catalysed by CTP synthase: RVY76_11520. Alternatively: ATP + UTP + L-Glutamine + H2O <=> ADP + Orthophosphate + CTP + L-Glutamate (R00573, EC 6.3.4.2). Catalysed by CTP synthase: RVY76_11520.
4. CTP <=> CDP. ATP + CDP <=> ADP + CTP (R00570, EC 2.7.4.6). Catalysed by nucleoside-diphosphate kinase: ndk.

Reaction sequence 24:
1. D-Glucuronate <=> D-Fructuronate (R01482, EC 5.3.1.12). Catalysed by glucuronate isomerase: uxaC (RVY76_07110).
2. D-Fructuronate <=> D-Mannonate. D-Mannonate + NAD+ <=> D-Fructuronate + NADH + H+ (R02454, EC 1.1.1.57). Catalysed by fructuronate reductase: RVY76_01815.
3. D-Mannonate <=> 2-Dehydro-3-deoxy-D-gluconate. D-Mannonate <=> 2-Dehydro-3-deoxy-D-gluconate + H2O (R05606, EC 4.2.1.8). Catalysed by mannonate dehydratase: uxuA (RVY76_00420).
4. 2-Dehydro-3-deoxy-D-gluconate <=> 2-Dehydro-3-deoxy-6-phospho-D-gluconate. ATP + 2-Dehydro-3-deoxy-D-gluconate <=> ADP + 2-Dehydro-3-deoxy-6-phospho-D-gluconate (R01541, EC 2.7.1.45). Catalysed by 2-dehydro-3-deoxygluconokinase: RVY76_10005.
5. 2-Dehydro-3-deoxy-6-phospho-D-gluconate <=> Pyruvate + D-Glyceraldehyde 3-phosphate. 2-Dehydro-3-deoxy-6-phospho-D-gluconate <=> D-Glyceraldehyde 3-phosphate + Pyruvate (R05605, EC 4.1.2.14). Catalysed by 2-dehydro-3-deoxyphosphogluconate aldolase / (4S)-4-hydroxy-2-oxoglutarate aldolase: eda (RVY76_08935).

Reaction sequence 25:
1. D-Fructose 6-phosphate + D-Glyceraldehyde 3-phosphate <=> D-Erythrose 4-phosphate + D-Xylulose 5-phosphate (R01067, EC 2.2.1.1). Catalysed by transketolase: RVY76_00360, RVY76_00365, RVY76_02190, RVY76_02195, tkt (RVY76_05105).
2. D-Erythrose 4-phosphate + D-Fructose 6-phosphate <=> Sedoheptulose 7-phosphate + D-Glyceraldehyde 3-phosphate. Sedoheptulose 7-phosphate + D-Glyceraldehyde 3-phosphate <=> D-Erythrose 4-phosphate + D-Fructose 6-phosphate (R08575, EC 2.2.1.2). Catalysed by transaldolase: tal (RVY76_00655), RVY76_01060.
3. Sedoheptulose 7-phosphate + D-Glyceraldehyde 3-phosphate <=> D-Ribose 5-phosphate + D-Xylulose 5-phosphate (R01641, EC 2.2.1.1). Catalysed by transketolase: RVY76_00360, RVY76_00365, RVY76_02190, RVY76_02195, tkt.
4. D-Xylulose 5-phosphate <=> D-Ribulose 5-phosphate. D-Ribulose 5-phosphate <=> D-Xylulose 5-phosphate (R01529, EC 5.1.3.1). Catalysed by ribulose-phosphate 3-epimerase: rpe (RVY76_06390).
5. D-Ribulose 5-phosphate <=> D-Ribose 5-phosphate. D-Ribose 5-phosphate <=> D-Ribulose 5-phosphate (R01056, EC 5.3.1.6). Catalysed by ribose 5-phosphate isomerase A: rpiA (RVY76_11485).

Reaction sequence 26:
1. Pantothenate <=> D-4'-Phosphopantothenate. ATP + Pantothenate <=> ADP + D-4'-Phosphopantothenate (R03018, EC 2.7.1.33). Catalysed by type III pantothenate kinase: RVY76_07345.
2. D-4'-Phosphopantothenate <=> (R)-4'-Phosphopantothenoyl-L-cysteine. CTP + D-4'-Phosphopantothenate + L-Cysteine <=> CMP + Diphosphate + (R)-4'-Phosphopantothenoyl-L-cysteine (R04231, EC 6.3.2.5). Catalysed by phosphopantothenoylcysteine decarboxylase / phosphopantothenate---cysteine ligase: coaBC (RVY76_11385).
3. (R)-4'-Phosphopantothenoyl-L-cysteine <=> Pantetheine 4'-phosphate. (R)-4'-Phosphopantothenoyl-L-cysteine <=> Pantetheine 4'-phosphate + CO2 (R03269, EC 4.1.1.36). Catalysed by phosphopantothenoylcysteine decarboxylase / phosphopantothenate---cysteine ligase: coaBC.
4. Pantetheine 4'-phosphate <=> Dephospho-CoA. ATP + Pantetheine 4'-phosphate <=> Diphosphate + Dephospho-CoA (R03035, EC 2.7.7.3). Catalysed by pantetheine-phosphate adenylyltransferase: coaD (RVY76_09140).
5. Dephospho-CoA <=> CoA. ATP + Dephospho-CoA <=> ADP + CoA (R00130, EC 2.7.1.24). Catalysed by dephospho-CoA kinase: coaE (RVY76_12985).

Reaction sequence 27:
1. D-Galactonate <=> 2-Dehydro-3-deoxy-D-galactonate. D-Galactonate <=> 2-Dehydro-3-deoxy-D-galactonate + H2O (R03033, EC 4.2.1.6). Catalysed by galactonate dehydratase: RVY76_13820, RVY76_16710.
2. 2-Dehydro-3-deoxy-D-galactonate <=> 2-Dehydro-3-deoxy-6-phospho-D-galactonate. ATP + 2-Dehydro-3-deoxy-D-galactonate <=> ADP + 2-Dehydro-3-deoxy-6-phospho-D-galactonate (R03387, EC 2.7.1.58). Catalysed by 2-dehydro-3-deoxygalactonokinase: RVY76_10770.
3. 2-Dehydro-3-deoxy-6-phospho-D-galactonate <=> D-Glyceraldehyde 3-phosphate. 2-Dehydro-3-deoxy-6-phospho-D-galactonate <=> Pyruvate + D-Glyceraldehyde 3-phosphate (R01064, EC 4.1.2.21). Catalysed by 2-dehydro-3-deoxyphosphogalactonate aldolase: RVY76_10775.
4. D-Glyceraldehyde 3-phosphate <=> 3-Phospho-D-glyceroyl phosphate. Reaction R01061 (gap), as in step 6 of reaction sequence 5.
5. 3-Phospho-D-glyceroyl phosphate <=> 3-Phospho-D-glycerate. Reaction R01512 (RVY76_07930), as in step 7 of reaction sequence 5.

Reaction sequence 28:
1. GTP <=> (8S)-3',8-Cyclo-7,8-dihydroguanosine 5'-triphosphate. GTP + S-Adenosyl-L-methionine + Reduced acceptor <=> (8S)-3',8-Cyclo-7,8-dihydroguanosine 5'-triphosphate + 5'-Deoxyadenosine + L-Methionine + Acceptor (R09394, EC 4.1.99.22). Catalysed by GTP 3',8-cyclase: moaA (RVY76_05610).
2. (8S)-3',8-Cyclo-7,8-dihydroguanosine 5'-triphosphate <=> Precursor Z. (8S)-3',8-Cyclo-7,8-dihydroguanosine 5'-triphosphate + H2O <=> Precursor Z + Diphosphate (R11372, EC 4.6.1.17). Catalysed by cyclic pyranopterin monophosphate synthase: moaC (RVY76_08130).
3. Precursor Z <=> Molybdopterin. Precursor Z + 2 Thiocarboxy-[sulfur-carrier protein] <=> Molybdopterin + 2 Sulfur-carrier protein (R09395, EC 2.8.1.12). Catalysed by molybdopterin synthase catalytic subunit: RVY76_13635.
4. Molybdopterin <=> Adenylated molybdopterin. ATP + Molybdopterin <=> Diphosphate + Adenylated molybdopterin (R09726, EC 2.7.7.75). Catalysed by molybdopterin adenylyltransferase: moaB (RVY76_10500).
5. Adenylated molybdopterin <=> Molybdoenzyme molybdenum cofactor. Adenylated molybdopterin + Molybdate <=> Molybdoenzyme molybdenum cofactor + AMP + H2O (R09735, EC 2.10.1.1). Catalysed by molybdopterin molybdotransferase: RVY76_08135.

Reaction sequence 29:
1. IMP <=> N6-(1,2-Dicarboxyethyl)-AMP. GTP + IMP + L-Aspartate <=> GDP + Orthophosphate + N6-(1,2-Dicarboxyethyl)-AMP (R01135, EC 6.3.4.4). Catalysed by adenylosuccinate synthase: RVY76_11505.
2. N6-(1,2-Dicarboxyethyl)-AMP <=> AMP. N6-(1,2-Dicarboxyethyl)-AMP <=> Fumarate + AMP (R01083, EC 4.3.2.2). Catalysed by adenylosuccinate lyase: purB.
3. AMP <=> ADP. ATP + AMP <=> 2 ADP (R00127, EC 2.7.4.3). Catalysed by adenylate kinase: RVY76_01630.
4. ADP <=> ATP. ATP + NDP <=> ADP + Nucleoside triphosphate (R00331, EC 2.7.4.6). Catalysed by nucleoside-diphosphate kinase: ndk.

Reaction sequence 30:
1. beta-D-Glucose 6-phosphate <=> D-Glucono-1,5-lactone 6-phosphate. beta-D-Glucose 6-phosphate + NADP+ <=> D-Glucono-1,5-lactone 6-phosphate + NADPH + H+ (R02736, EC 1.1.1.363, 1.1.1.49). Catalysed by glucose-6-phosphate 1-dehydrogenase: zwf (RVY76_05090), zwf (RVY76_17005).
2. D-Glucono-1,5-lactone 6-phosphate <=> 6-Phospho-D-gluconate. D-Glucono-1,5-lactone 6-phosphate + H2O <=> 6-Phospho-D-gluconate (R02035, EC 3.1.1.31). Catalysed by 6-phosphogluconolactonase: pgl (RVY76_05095).
3. 6-Phospho-D-gluconate <=> 2-Dehydro-3-deoxy-6-phospho-D-gluconate. 6-Phospho-D-gluconate <=> 2-Dehydro-3-deoxy-6-phospho-D-gluconate + H2O (R02036, EC 4.2.1.12). Catalysed by phosphogluconate dehydratase: edd (RVY76_08930).
4. 2-Dehydro-3-deoxy-6-phospho-D-gluconate <=> D-Glyceraldehyde 3-phosphate + Pyruvate. Reaction R05605 (eda), as in step 5 of reaction sequence 24.

Reaction sequence 31:
1. Glycine + Lipoylprotein <=> [Protein]-S8-aminomethyldihydrolipoyllysine + CO2 (R03425, EC 1.4.4.2). Catalysed by glycine cleavage system P protein (glycine dehydrogenase): gcvP (RVY76_12185).
2. [Protein]-S8-aminomethyldihydrolipoyllysine + Tetrahydrofolate <=> Dihydrolipoylprotein + 5,10-Methylenetetrahydrofolate + Ammonia (R04125, EC 2.1.2.10). Catalysed by glycine cleavage system T protein (aminomethyltransferase): gcvT (RVY76_12195).
3. Dihydrolipoylprotein <=> Lipoylprotein. Dihydrolipoylprotein + NAD+ <=> Lipoylprotein + NADH + H+ (R03815, EC 1.8.1.4). Catalysed by dihydrolipoyl dehydrogenase: lpdA.
4. From the substrate of step 2: Glycine + Tetrahydrofolate <=> Ammonia + 5,10-Methylenetetrahydrofolate. Glycine + Tetrahydrofolate + NAD+ <=> 5,10-Methylenetetrahydrofolate + Ammonia + CO2 + NADH + H+ (R01221, EC 1.4.1.27). Catalysed by glycine cleavage system P protein (glycine dehydrogenase): gcvP; dihydrolipoyl dehydrogenase: lpdA; glycine cleavage system T protein (aminomethyltransferase): gcvT; glycine cleavage system H protein: gcvH (RVY76_12190).

Reaction sequence 32:
1. 3-Methyl-2-oxobutanoic acid + Acetyl-CoA <=> alpha-Isopropylmalate. alpha-Isopropylmalate + CoA <=> Acetyl-CoA + 3-Methyl-2-oxobutanoic acid + H2O (R01213, EC 2.3.3.13). Catalysed by 2-isopropylmalate synthase: RVY76_00235, cimA (RVY76_07560).
2. alpha-Isopropylmalate => (2R,3S)-3-Isopropylmalate. alpha-Isopropylmalate <=> 2-Isopropylmaleate + H2O (R03968, EC 4.2.1.33). Catalysed by 3-isopropylmalate/(R)-2-methylmalate dehydratase large subunit: leuC (RVY76_13895); 3-isopropylmalate/(R)-2-methylmalate dehydratase small subunit: leuD (RVY76_13890). Then: (2R,3S)-3-Isopropylmalate <=> 2-Isopropylmaleate + H2O (R04001, EC 4.2.1.33). Catalysed by 3-isopropylmalate/(R)-2-methylmalate dehydratase large subunit: leuC; 3-isopropylmalate/(R)-2-methylmalate dehydratase small subunit: leuD.
3. (2R,3S)-3-Isopropylmalate <=> 4-Methyl-2-oxopentanoate. (2R,3S)-3-Isopropylmalate + NAD+ <=> (2S)-2-Isopropyl-3-oxosuccinate + NADH + H+ (R04426, EC 1.1.1.85). Catalysed by 3-isopropylmalate dehydrogenase: leuB (RVY76_13880). Then: 4-Methyl-2-oxopentanoate + CO2 <=> (2S)-2-Isopropyl-3-oxosuccinate (R01652). Non-enzymatic.

This pathway is Metabolic pathways - Palleronia sp. LCG004.
KEGG pathway plcg01100
